One subsystem of Lactobacillus plantarum strain RI-266 (Tjmoutinho/Lactobacillus), a genome-scale metabolic model of Lactiplantibacillus plantarum: 16 reactions and 22 genes.
The model file names no subsystems; reactions are grouped by the subsystem or pathway that their identifiers have in BiGG, VMH, KEGG or MetaCyc, so a group may be only a fragment of its pathway.

1. beta-D-Glucose:NAD+ 1-oxoreductase, EC 1.1.1.118, 1.1.1.47
   NAD + beta-D-Glucose <=> NADH + H+ + Gluconolactone  (cytosol)
   Genes: 1590_._371_._peg_._1279 or 1590_._371_._peg_._1279

2. beta-D-Glucose:NADP+ 1-oxoreductase, EC 1.1.1.119, 1.1.1.47
   NADP + beta-D-Glucose <=> NADPH + H+ + Gluconolactone  (cytosol)
   Genes: 1590_._371_._peg_._1279 or 1590_._371_._peg_._1279

3. ATP:D-ribose 5-phosphotransferase, EC 2.7.1.15
   ATP + D-Ribose <=> ADP + H+ + ribose-5-phosphate  (cytosol)
   Genes: 1590_._371_._peg_._1045 or 1590_._371_._peg_._2736

4. ATP:D-ribose-5-phosphate diphosphotransferase, EC 2.7.6.1
   ATP + ribose-5-phosphate <=> AMP + H+ + PRPP  (cytosol)
   Genes: 1590_._371_._peg_._2033 or 1590_._371_._peg_._298

5. Sedoheptulose-7-phosphate:D-glyceraldehyde-3-phosphate glycolaldehyde transferase, EC 2.2.1.1
   Glyceraldehyde3-phosphate + Sedoheptulose7-phosphate <=> ribose-5-phosphate + D-Xylulose5-phosphate  (cytosol)
   Genes: 1590_._371_._peg_._1418 or 1590_._371_._peg_._1590 or 1590_._371_._peg_._449

6. D-Ribose 1,5-phosphomutase, EC 5.4.2.2, 5.4.2.7
   Ribose 1-phosphate <=> ribose-5-phosphate  (cytosol)
   Genes: 1590_._371_._peg_._3392 or 1590_._371_._peg_._3419

7. D-Ribulose-5-phosphate 3-epimerase, EC 5.1.3.1
   D-Ribulose5-phosphate <=> D-Xylulose5-phosphate  (cytosol)
   Genes: 1590_._371_._peg_._2547 or 1590_._371_._peg_._1679

8. D-Xylulose 5-phosphate D-glyceraldehyde-3-phosphate-lyase (adding phosphate; acetyl-phosphate-forming), EC 4.1.2.22, 4.1.2.9
   Phosphate + D-Xylulose5-phosphate => H2O + Glyceraldehyde3-phosphate + Acetylphosphate  (cytosol)
   Genes: 1590_._371_._peg_._1578 or 1590_._371_._peg_._2229

9. 2-dehydro-3-deoxy-D-gluconate-6-phosphate D-glyceraldehyde-3-phosphate-lyase, EC 4.1.2.-, 4.1.2.14
   2-Keto-3-deoxy-6-phosphogluconate <=> Pyruvate + Glyceraldehyde3-phosphate  (cytosol)
   Genes: 1590_._371_._peg_._820 and 1590_._371_._peg_._820

10. sedoheptulose-7-phosphate:D-glyceraldehyde-3-phosphate glyceronetransferase, EC 2.2.1.2
   Glyceraldehyde3-phosphate + Sedoheptulose7-phosphate <=> D-fructose-6-phosphate + D-Erythrose4-phosphate  (cytosol)
   Genes: 1590_._371_._peg_._1589

11. ATP:2-dehydro-3-deoxy-D-gluconate 6-phosphotransferase, EC 2.7.1.178, 2.7.1.45
   ATP + 2-keto-3-deoxygluconate <=> ADP + H+ + 2-Keto-3-deoxy-6-phosphogluconate  (cytosol)
   Genes: 1590_._371_._peg_._3458

12. Deoxyribokinase, EC 2.7.1.15
   ADP + H+ + deoxyribose-5-phosphate <=> ATP + Thyminose  (cytosol)
   Genes: 1590_._371_._peg_._1045 or 1590_._371_._peg_._2736

13. ATP:D-Gluconate 6-phosphotransferase, EC 2.7.1.12
   ATP + GLCN <=> ADP + H+ + 6-Phospho-D-gluconate  (cytosol)
   Genes: 1590_._371_._peg_._1507 or 1590_._371_._peg_._1507

14. 6-Phospho-D-gluconate:NADP+ 2-oxidoreductase (decarboxylating), EC 1.1.1.351, 1.1.1.44
   NADP + 6-Phospho-D-gluconate => NADPH + CO2 + D-Ribulose5-phosphate  (cytosol)
   Genes: 1590_._371_._peg_._1508 or 1590_._371_._peg_._2621

15. beta-D-Glucose-6-phosphate:NADP+ 1-oxoreductase, EC 1.1.1.49
   NADP + beta-D-Glucose 6-phosphate <=> NADPH + H+ + 6-phospho-D-glucono-1-5-lactone  (cytosol)
   Genes: 1590_._371_._peg_._2248

16. 6-Phospho-D-glucono-1,5-lactone lactonohydrolase, EC 3.1.1.31
   H2O + 6-phospho-D-glucono-1-5-lactone => H+ + 6-Phospho-D-gluconate  (cytosol)
   Genes: 1590_._371_._peg_._2075

Subsystem: Pentose phosphate pathway